KBase model GCF_000327045.1: Glyoxylate and dicarboxylate metabolism
Organism: Thioflavicoccus mobilis 8321
8 reactions and 6 genes.
The model file names no subsystems; reactions are grouped by the subsystem or pathway that their identifiers have in BiGG, VMH, KEGG or MetaCyc, so a group may be only a fragment of its pathway.

1. (R)-Glycerate:NAD+ oxidoreductase (rxn01280_c0), EC 1.1.1.60
   NAD + Glycerate <=> NADH + H+ + Tartronate semialdehyde  (cytosol)
   Genes: THIMO_RS00650
   KEGG R01745

2. (R)-Glycerate:NADP+ oxidoreductase (rxn01281_c0), EC 1.1.1.60
   NADP + Glycerate <=> NADPH + H+ + Tartronate semialdehyde  (cytosol)
   Genes: THIMO_RS00650
   KEGG R01747

3. (R)-3-Hydroxybutanoyl-CoA:NADP+ oxidoreductase (rxn01453_c0), EC 1.1.1.36
   NADP + (R)-3-Hydroxybutanoyl-CoA <=> NADPH + H+ + Acetoacetyl-CoA  (cytosol)
   Genes: THIMO_RS07860 and THIMO_RS10995
   KEGG R01977

4. hydrogen-peroxide:hydrogen-peroxide oxidoreductase (rxn00006_c0), EC 1.11.1.21, 1.11.1.6
   2 H2O2 => 2 H2O + O2  (cytosol)
   Genes: THIMO_RS16840
   KEGG R00009

5. 2-Phosphoglycolate phosphohydrolase (rxn00980_c0), EC 3.1.3.18
   H2O + 2-Phosphoglycolate => Phosphate + Glycolate  (cytosol)
   Genes: THIMO_RS17345
   KEGG R01334

6. Glycolate:oxygen 2-oxidoreductase (rxn00333_c0), EC 1.1.3.15
   O2 + Glycolate => H2O2 + Glyoxalate  (cytosol)
   Genes: THIMO_RS09175
   KEGG R00475

7. glycolaldehyde:NAD+ oxidoreductase (rxn00979_c0), EC 1.2.1.21
   H2O + NAD + Glycolaldehyde => NADH + 2 H+ + Glycolate  (cytosol)
   KEGG R01333

8. Formate:NAD+ oxidoreductase (rxn00371_c0), EC 1.17.1.9, 1.2.1.2
   NAD + Formate => NADH + CO2  (cytosol)
   KEGG R00519

Genes: THIMO_RS00650, THIMO_RS07860, THIMO_RS10995, THIMO_RS16840, THIMO_RS09175, THIMO_RS17345